Amino sugar and nucleotide sugar metabolism in Lactiplantibacillus plantarum
Subsystem of Lactobacillus plantarum strain TL2766 (Tjmoutinho/Lactobacillus), a genome-scale metabolic model of Lactiplantibacillus plantarum. It holds 15 reactions and 18 genes.
The model file names no subsystems; reactions are grouped by the subsystem or pathway that their identifiers have in BiGG, VMH, KEGG or MetaCyc, so a group may be only a fragment of its pathway.

1. ATP:L-arabinose 1-phosphotransferase, EC 2.7.1.46
   ATP + L-Arabinose <-> ADP + H+ + beta-L-Arabinose 1-phosphate  (cytosol)
   Genes: 1590_._270_._peg_._2471

2. CDP-3,6-dideoxy-D-glucose 2-epimerase, EC 5.1.3.10
   CDPparatose <-> CDPtyvelose  (cytosol)
   Genes: 1590_._270_._peg_._1438

3. N-Acetyl-D-glucosamine-6-phosphate amidohydrolase, EC 3.5.1.25
   H2O + N-Acetyl-D-glucosamine 6-phosphate <-> Acetate + D-Glucosamine phosphate  (cytosol)
   Genes: 1590_._270_._peg_._2246

4. D-glucosamine-6-phosphate aminohydrolase (ketol isomerizing), EC 3.5.99.6
   H2O + D-Glucosamine phosphate -> NH3 + D-fructose-6-phosphate  (cytosol)
   Genes: 1590_._270_._peg_._2389

5. D-Glucosamine 1-phosphate 1,6-phosphomutase, EC 5.4.2.10
   D-Glucosamine1-phosphate <-> D-Glucosamine phosphate  (cytosol)
   Genes: 1590_._270_._peg_._2068

6. N-Acetyl-D-glucosamine 6-phosphate 2-epimerase, EC 5.1.3.9
   N-Acetyl-D-glucosamine 6-phosphate <-> N-Acetylmannosamine 6-phosphate  (cytosol)
   Genes: 1590_._270_._peg_._2493

7. ATP:N-acyl-D-mannosamine 6-phosphotransferase, EC 2.7.1.60
   ATP + N-Acetyl-D-mannosamine <-> ADP + H+ + N-Acetylmannosamine 6-phosphate  (cytosol)
   Genes: 1590_._270_._peg_._2465 or 1590_._270_._peg_._2955

8. UDP-N-acetylmuramate:NADP+ oxidoreductase, EC 1.1.1.158, 1.3.1.98
   NADP + UDP-MurNAc <-> NADPH + H+ + UDP-N-acetylglucosamine enolpyruvate  (cytosol)
   Genes: 1590_._270_._peg_._2074

9. Phosphoenolpyruvate:UDP-N-acetyl-D-glucosamine 1-carboxyvinyl-transferase, EC 2.5.1.7
   UDP-N-acetylglucosamine + Phosphoenolpyruvate <-> Phosphate + UDP-N-acetylglucosamine enolpyruvate  (cytosol)
   Genes: 1590_._270_._peg_._1012 or 1590_._270_._peg_._1147

10. Acetyl-CoA:D-glucosamine-1-phosphate N-acetyltransferase, EC 2.3.1.157
   Acetyl-CoA + D-Glucosamine1-phosphate -> CoA + H+ + N-Acetyl-D-glucosamine1-phosphate  (cytosol)
   Genes: 1590_._270_._peg_._1029 and 1590_._270_._peg_._1029

11. UTP:N-acetyl-alpha-D-glucosamine-1-phosphate uridylyltransferase, EC 2.7.7.23
   UTP + N-Acetyl-D-glucosamine1-phosphate <-> PPi + UDP-N-acetylglucosamine  (cytosol)
   Genes: (1590_._270_._peg_._1029 and 1590_._270_._peg_._1029) or 1590_._270_._peg_._194

12. UDP-N-acetyl-D-glucosamine 2-epimerase, EC 3.2.1.183, 5.1.3.14
   H2O + UDP-N-acetylglucosamine -> UDP + N-Acetyl-D-mannosamine  (cytosol)
   Genes: 1590_._270_._peg_._1438

13. UDP-N-acetyl-D-glucosamine 4-epimerase, EC 5.1.3.2, 5.1.3.7
   UDP-N-acetylglucosamine <-> UDP-N-acetyl-D-galactosamine  (cytosol)
   Genes: 1590_._270_._peg_._1462 or 1590_._270_._peg_._1827 or 1590_._270_._peg_._2166 or 1590_._270_._peg_._2566

14. UDP-N-acetyl-D-glucosamine 2-epimerase, EC 5.1.3.14
   UDP-N-acetylglucosamine <-> UDP-N-acetyl-D-mannosamine  (cytosol)
   Genes: 1590_._270_._peg_._1438

15. ATP:D-galacturonate 1-phosphotransferase, EC 2.7.1.44
   ATP + D-Galacturonate <-> ADP + H+ + D-Galacturonate 1-phosphate  (cytosol)
   Genes: 1590_._270_._peg_._684